Cardiolipin Biosynthesis CL(i-12:0/i-20:0/i-17:0/a-25:0)[rac] (PW556267)

Organism: Mus musculus
Category: Metabolic
Propagated by homology from PW501062

Reactions among these elements
1. Dihydroxyacetone phosphate + NADH => Glycerol 3-phosphate + NAD; enzyme: Glycerol-3-phosphate dehydrogenase [NAD(+)], cytoplasmic (Gpd1)
2. Isododecanoyl-CoA + Glycerol 3-phosphate => Coenzyme A + LysoPA(i-12:0/0:0); enzyme: Glycerol-3-phosphate acyltransferase
3. LysoPA(i-12:0/0:0) + Isoeicosanoyl-CoA => PA(i-12:0/i-20:0) + Coenzyme A; enzyme: 1-Acyl-sn-glycerol-3-phosphate acyltransferase epsilon
4. Cytidine triphosphate + PA(i-12:0/i-20:0) => Pyrophosphate + CDP-DG(i-12:0/i-20:0); enzyme: Phosphatidate cytidylyltransferase 2
5. CDP-DG(i-12:0/i-20:0) + Glycerol 3-phosphate => PGP(i-12:0/i-20:0) + Cytidine monophosphate; enzyme: CDP-diacylglycerol--glycerol-3-phosphate 3-phosphatidyltransferase, mitochondrial

Proteins
Glycerol-3-phosphate dehydrogenase [NAD(+)], cytoplasmic (Gpd1, P13707); Glycerol-3-phosphate dehydrogenase [NAD(+)], cytoplasmic (Gpd1, Q5DTS5); 1-Acyl-sn-glycerol-3-phosphate acyltransferase epsilon (Agpat5, Q9D1E8); 1-acyl-sn-glycerol-3-phosphate acyltransferase epsilon (Agpat5, Q8CGN6); Phosphatidate cytidylyltransferase 2 (Cds2, Q99L43); Phosphatidate cytidylyltransferase 2 (Cds2, Q6NSU1); CDP-diacylglycerol--glycerol-3-phosphate 3-phosphatidyltransferase, mitochondrial (Pgs1, Q8BHF7); CDP-diacylglycerol--glycerol-3-phosphate 3-phosphatidyltransferase, mitochondrial (Pgs1, Q8R4R7); Phosphatidylglycerophosphatase and protein-tyrosine phosphatase 1 (Ptpmt1, Q66GT5); Phosphatidylglycerophosphatase and protein-tyrosine phosphatase 1 (Ptpmt1, Q9D622); Glycerol-3-phosphate acyltransferase; Cardiolipin synthase

Genes in the diagram
Gpam, Crls1

Metabolites
CDP-DG(i-12:0/i-20:0); CDP-DG(i-17:0/a-25:0); Coenzyme A; Cytidine monophosphate; Cytidine triphosphate; Dihydroxyacetone phosphate; Glycerol 3-phosphate; Hydrogen Ion; Isododecanoyl-CoA; Isoeicosanoyl-CoA; LysoPA(i-12:0/0:0); NAD; NADH; PA(i-12:0/i-20:0); PG(16:0/16:0); PGP(i-12:0/i-20:0); Phosphate; Pyrophosphate; Water

Description
Cardiolipin (CL) is an important component of the inner mitochondrial membrane where it constitutes about 20% of the total lipid composition. It is essential for the optimal function of numerous enzymes that are involved in mitochondrial energy metabolism (Wikipedia). Cardiolipin biosynthesis occurs mainly in the mitochondria, but there also exists an alternative synthesis route for CDP-diacylglycerol that takes place in the endoplasmic reticulum. This second route may supplement this pathway. All membrane-localized enzymes are coloured dark green in the image. First, dihydroxyacetone phosphate (or glycerone phosphate) from glycolysis is used by the cytosolic enzyme glycerol-3-phosphate dehydrogenase [NAD(+)] to synthesize sn-glycerol 3-phosphate. Second, the mitochondrial outer membrane enzyme glycerol-3-phosphate acyltransferase esterifies an acyl-group to the sn-1 position of sn-glycerol 3-phosphate to form 1-acyl-sn-glycerol 3-phosphate (lysophosphatidic acid or LPA). Third, the enzyme 1-acyl-sn-glycerol-3-phosphate acyltransferase converts LPA into phosphatidic acid (PA or 1,2-diacyl-sn-glycerol 3-phosphate) by esterifying an acyl-group to the sn-2 position of the glycerol backbone. PA is then transferred to the inner mitochondrial membrane to continue cardiolipin synthesis. Fourth, magnesium-dependent phosphatidate cytidylyltransferase catalyzes the conversion of PA into CDP-diacylglycerol. Fifth, CDP-diacylglycerol--glycerol-3-phosphate 3-phosphatidyltransferase synthesizes phosphatidylglycerophosphate (PGP). Sixth, phosphatidylglycerophosphatase and protein-tyrosine phosphatase dephosphorylates PGP to form phosphatidylglycerol (PG). Last, cardiolipin synthase catalyzes the synthesis of cardiolipin by transferring a phosphatidyl group from a second CDP-diacylglycerol to PG. It requires a divalent metal cation cofactor.